One subsystem of C_beijerinckii_791 (DriesClose/Validation-PaRMMoSaHN), a genome-scale metabolic model of an organism or community that the file does not name: 4 reactions and 4 genes.

- NADP + Ethanol <-> H+ + NADPH + Acetaldehyde in the cytosol. Ethanol:NADP+ oxidoreductase (EC 1.1.1.2), encoded by HFBJIN_09995 or HFBJIN_12605.
- NADP + Glycerol <-> H+ + NADPH + D-Glyceraldehyde in the cytosol. Glycerol:NADP+ oxidoreductase (EC 1.1.1.2), encoded by HFBJIN_09995 or HFBJIN_12605 or HFBJIN_18060 or HFBJIN_19080.
- NADP + Tryptophol <-> H+ + NADPH + Indoleacetaldehyde in the cytosol. indole-3-ethanol:NADP+ oxidoreductase (EC 1.1.1.2), encoded by HFBJIN_09995 or HFBJIN_12605.
- NADP + 6-Hydroxyhexanoate <-> H+ + NADPH + 6-Oxohexanoate in the cytosol. 6-Hydroxyhexanoate:NADP+ oxidoreductase (EC 1.1.1.2), encoded by HFBJIN_09995 or HFBJIN_12605.

Subsystem: erythritol biosynthesis II